Pathway: Carbon metabolism - Campylobacter vicugnae
KEGG pathway camz01200
Organism: Campylobacter vicugnae (Prokaryotes > Bacteria > Campylobacterota > Campylobacter)
The steps and any description are KEGG's general ones. This genome's genes are matched to them by orthology.
Class: Pathway map

Carbon metabolism is the most basic aspect of life. This map presents an overall view of central carbon metabolism, where the number of carbons is shown for each compound denoted by a circle, excluding a cofactor (CoA, CoM, THF, or THMPT) that is replaced by an asterisk. The map contains carbon utilization pathways of glycolysis (map00010), pentose phosphate pathway (map00030), and citrate cycle (map00020), and six known carbon fixation pathways (map00710 and map00720) as well as some pathways of methane metabolism (map00680). The six carbon fixation pathways are: (1) reductive pentose phosphate cycle (Calvin cycle) in plants and cyanobacteria that perform oxygenic photosynthesis, (2) reductive citrate cycle in photosynthetic green sulfur bacteria and some chemolithoautotrophs, (3) 3-hydroxypropionate bi-cycle in photosynthetic green nonsulfur bacteria, two variants of 4-hydroxybutyrate pathways in Crenarchaeota called (4) hydroxypropionate-hydroxybutyrate cycle and (5) dicarboxylate-hydroxybutyrate cycle, and (6) reductive acetyl-CoA pathway in methanogenic bacteria.

## Glycolysis, core module involving three-carbon compounds (module M00002, complete in this genome)
(1) Glycerone phosphate <=> D-Glyceraldehyde 3-phosphate. D-Glyceraldehyde 3-phosphate <=> Glycerone phosphate (R01015, EC 5.3.1.1). Catalysed by triosephosphate isomerase (TIM): tpiA (CVIC12175_1271).
(2) D-Glyceraldehyde 3-phosphate <=> 3-Phospho-D-glyceroyl phosphate. D-Glyceraldehyde 3-phosphate + Orthophosphate + NAD+ <=> 3-Phospho-D-glyceroyl phosphate + NADH + H+ (R01061, EC 1.2.1.12). Catalysed by glyceraldehyde 3-phosphate dehydrogenase (phosphorylating): gapA (CVIC12175_1269).
(3) 3-Phospho-D-glyceroyl phosphate <=> 3-Phospho-D-glycerate. ATP + 3-Phospho-D-glycerate <=> ADP + 3-Phospho-D-glyceroyl phosphate (R01512, EC 2.7.2.3). Catalysed by phosphoglycerate kinase: pgk (CVIC12175_1270).
(4) 3-Phospho-D-glycerate <=> 2-Phospho-D-glycerate. 2-Phospho-D-glycerate <=> 3-Phospho-D-glycerate (R01518, EC 5.4.2.12). Catalysed by 2,3-bisphosphoglycerate-independent phosphoglycerate mutase: pgm (CVIC12175_0395).
(5) 2-Phospho-D-glycerate <=> Phosphoenolpyruvate. 2-Phospho-D-glycerate <=> Phosphoenolpyruvate + H2O (R00658, EC 4.2.1.11). Catalysed by enolase 1/2/3: eno (CVIC12175_0012).
(6) Phosphoenolpyruvate => Pyruvate. ATP + Pyruvate <=> ADP + Phosphoenolpyruvate (R00200, EC 2.7.1.40). Catalysed by pyruvate kinase: pykF (CVIC12175_1114).

## Pentose phosphate pathway, non-oxidative phase, fructose-6P => ribose-5P (module M00007, complete in this genome)
(1) D-Fructose 6-phosphate + D-Glyceraldehyde 3-phosphate <=> D-Erythrose 4-phosphate + D-Xylulose 5-phosphate (R01067, EC 2.2.1.1). Catalysed by transketolase: tkt (CVIC12175_0084), CVIC12175_0177.
(2) D-Erythrose 4-phosphate + D-Fructose 6-phosphate <=> Sedoheptulose 7-phosphate + D-Glyceraldehyde 3-phosphate. Sedoheptulose 7-phosphate + D-Glyceraldehyde 3-phosphate <=> D-Erythrose 4-phosphate + D-Fructose 6-phosphate (R08575, EC 2.2.1.2). Catalysed by transaldolase: tal (CVIC12175_0269).
(3) Sedoheptulose 7-phosphate + D-Glyceraldehyde 3-phosphate <=> D-Ribose 5-phosphate + D-Xylulose 5-phosphate (R01641, EC 2.2.1.1). Catalysed by transketolase: tkt, CVIC12175_0177.
(4) D-Xylulose 5-phosphate <=> D-Ribulose 5-phosphate. D-Ribulose 5-phosphate <=> D-Xylulose 5-phosphate (R01529, EC 5.1.3.1). Catalysed by ribulose-phosphate 3-epimerase: rpe (CVIC12175_0849).
(5) D-Ribulose 5-phosphate <=> D-Ribose 5-phosphate. D-Ribose 5-phosphate <=> D-Ribulose 5-phosphate (R01056, EC 5.3.1.6). Catalysed by ribose 5-phosphate isomerase B: rpiB (CVIC12175_0932).

## Serine biosynthesis, glycerate-3P => serine (module M00020, complete in this genome)
(1) 3-Phospho-D-glycerate => 3-Phosphonooxypyruvate. 3-Phospho-D-glycerate + NAD+ <=> 3-Phosphonooxypyruvate + NADH + H+ (R01513, EC 1.1.1.95). Catalysed by D-3-phosphoglycerate dehydrogenase / 2-oxoglutarate reductase: serA (CVIC12175_0566).
(2) 3-Phosphonooxypyruvate => O-Phospho-L-serine. O-Phospho-L-serine + 2-Oxoglutarate <=> 3-Phosphonooxypyruvate + L-Glutamate (R04173, EC 2.6.1.52). Catalysed by phosphoserine aminotransferase: serC (CVIC12175_1294).
(3) O-Phospho-L-serine => L-Serine. O-Phospho-L-serine + H2O <=> L-Serine + Orthophosphate (R00582, EC 3.1.3.3). Catalysed by phosphoserine phosphatase: serB (CVIC12175_0268).

## Citrate cycle, first carbon oxidation, oxaloacetate => 2-oxoglutarate (module M00010, complete in this genome)
(1) Oxaloacetate + Acetyl-CoA <=> Citrate. Citrate + CoA <=> Acetyl-CoA + H2O + Oxaloacetate (R00351, EC 2.3.3.1, 2.3.3.5). Catalysed by citrate synthase: gltA (CVIC12175_1594); 2-methylcitrate synthase: prpC (CVIC12175_1097).
(2) Citrate => Isocitrate. Citrate <=> cis-Aconitate + H2O (R01325, EC 4.2.1.3). Catalysed by aconitate hydratase 2 / 2-methylisocitrate dehydratase: acnB (CVIC12175_0970). Then: Isocitrate <=> cis-Aconitate + H2O (R01900, EC 4.2.1.3). Catalysed by aconitate hydratase 2 / 2-methylisocitrate dehydratase: acnB. Alternatively: Citrate <=> Isocitrate (R01324, EC 4.2.1.3). Catalysed by aconitate hydratase 2 / 2-methylisocitrate dehydratase: acnB.
(3) Isocitrate => 2-Oxoglutarate. Isocitrate + NADP+ <=> Oxalosuccinate + NADPH + H+ (R01899, EC 1.1.1.42). Catalysed by isocitrate dehydrogenase: icd (CVIC12175_0843). Then: Oxalosuccinate <=> 2-Oxoglutarate + CO2 (R00268, EC 1.1.1.42). Catalysed by isocitrate dehydrogenase: icd. Alternatively: Isocitrate + NADP+ <=> 2-Oxoglutarate + CO2 + NADPH + H+ (R00267, EC 1.1.1.42). Catalysed by isocitrate dehydrogenase: icd.

## Cysteine biosynthesis, serine => cysteine (module M00021, complete in this genome)
(1) L-Serine => O-Acetyl-L-serine. L-Serine + Acetyl-CoA <=> O-Acetyl-L-serine + CoA (R00586, EC 2.3.1.30). Catalysed by serine O-acetyltransferase: cysE (CVIC12175_0673).
(2) O-Acetyl-L-serine + Hydrogen sulfide => L-Cysteine. O-Acetyl-L-serine + Hydrogen sulfide <=> L-Cysteine + Acetate (R00897, EC 2.5.1.47). Catalysed by cysteine synthase: cysK (CVIC12175_0760).

## Phosphate acetyltransferase-acetate kinase pathway, acetyl-CoA => acetate (module M00579, complete in this genome)
(1) Acetyl-CoA <=> Acetyl phosphate. Acetyl-CoA + Orthophosphate <=> CoA + Acetyl phosphate (R00230, EC 2.3.1.8). Catalysed by phosphate acetyltransferase: pta (CVIC12175_1163).
(2) Acetyl phosphate <=> Acetate. ATP + Acetate <=> ADP + Acetyl phosphate (R00315, EC 2.7.2.1). Catalysed by acetate kinase: ackA (CVIC12175_1164).

## Reductive pentose phosphate cycle (Calvin cycle) (module M00165, partly present)
(1) CO2 + D-Ribulose 1,5-bisphosphate => 3-Phospho-D-glycerate. Reaction R00024. No gene is listed for this step.
(2) 3-Phospho-D-glycerate <=> 3-Phospho-D-glyceroyl phosphate. Reaction R01512 (pgk), as in step 3 of module M00002.
(3) 3-Phospho-D-glyceroyl phosphate <=> D-Glyceraldehyde 3-phosphate. Reaction R01061 (gapA), as in step 2 of module M00002.
(4) D-Glyceraldehyde 3-phosphate <=> Glycerone phosphate. Reaction R01015 (tpiA), as in step 1 of module M00002.
(5) D-Glyceraldehyde 3-phosphate + Glycerone phosphate <=> D-Fructose 1,6-bisphosphate. D-Fructose 1,6-bisphosphate <=> Glycerone phosphate + D-Glyceraldehyde 3-phosphate (R01068, EC 4.1.2.13). Catalysed by fructose-bisphosphate aldolase, class II: fbaA (CVIC12175_0963).
(6) D-Fructose 1,6-bisphosphate => D-Fructose 6-phosphate. D-Fructose 1,6-bisphosphate + H2O <=> D-Fructose 6-phosphate + Orthophosphate (R00762, EC 3.1.3.11). Catalysed by fructose-1,6-bisphosphatase I: fbp (CVIC12175_0637).
(7) D-Fructose 6-phosphate + D-Glyceraldehyde 3-phosphate <=> D-Erythrose 4-phosphate + D-Xylulose 5-phosphate. Reaction R01067 (tkt, CVIC12175_0177), as in step 1 of module M00007.
(8) D-Erythrose 4-phosphate + Glycerone phosphate => Sedoheptulose 1,7-bisphosphate. Sedoheptulose 1,7-bisphosphate <=> Glycerone phosphate + D-Erythrose 4-phosphate (R01829, EC 4.1.2.13). Catalysed by fructose-bisphosphate aldolase, class II: fbaA.
(9) From the product of step 7: D-Erythrose 4-phosphate + D-Fructose 6-phosphate <=> Sedoheptulose 7-phosphate + D-Glyceraldehyde 3-phosphate. Reaction R08575 (tal), as in step 2 of module M00007.
(10) From the product of step 8: Sedoheptulose 1,7-bisphosphate => Sedoheptulose 7-phosphate. Reaction R01845. No gene is listed for this step.
(11) Sedoheptulose 7-phosphate + D-Glyceraldehyde 3-phosphate <=> D-Ribose 5-phosphate + D-Xylulose 5-phosphate. Reaction R01641 (tkt, CVIC12175_0177), as in step 3 of module M00007.
(12) D-Ribose 5-phosphate <=> D-Ribulose 5-phosphate. Reaction R01056 (rpiB), as in step 5 of module M00007.
(13) From the product of step 11: D-Xylulose 5-phosphate <=> D-Ribulose 5-phosphate. Reaction R01529 (rpe), as in step 4 of module M00007.
(14) D-Ribulose 5-phosphate => D-Ribulose 1,5-bisphosphate. Reaction R01523. No gene is listed for this step.

## Citrate cycle (TCA cycle, Krebs cycle) (module M00009, partly present)
(1) Acetyl-CoA + Oxaloacetate <=> Citrate. Reaction R00351 (gltA, prpC), as in step 1 of module M00010.
(2) Citrate => Isocitrate. Reaction R01325 (acnB), as in step 2 of module M00010. Then: Reaction R01900 (acnB), as in step 2 of module M00010. Alternatively: Reaction R01324 (acnB), as in step 2 of module M00010.
(3) Isocitrate => 2-Oxoglutarate. Reaction R01899 (icd), as in step 3 of module M00010. Then: Reaction R00268 (icd), as in step 3 of module M00010. Alternatively: Reaction R00267 (icd), as in step 3 of module M00010.
(4) 2-Oxoglutarate + Enzyme N6-(lipoyl)lysine => [Dihydrolipoyllysine-residue succinyltransferase] S-succinyldihydrolipoyllysine. Reaction R00621 then R03316 or R01700. No gene is listed for this step.
(5) [Dihydrolipoyllysine-residue succinyltransferase] S-succinyldihydrolipoyllysine => Succinyl-CoA + Enzyme N6-(dihydrolipoyl)lysine. Reaction R02570. No gene is listed for this step.
(6) Enzyme N6-(dihydrolipoyl)lysine => Enzyme N6-(lipoyl)lysine. Reaction R07618. No gene is listed for this step.
* Alternative to steps 4-5: 2-Oxoglutarate <=> Succinyl-CoA. 2 Reduced ferredoxin + Succinyl-CoA + CO2 + 2 H+ <=> 2 Oxidized ferredoxin + 2-Oxoglutarate + CoA (R01197, EC 1.2.7.11, 1.2.7.3). Catalysed by 2-oxoglutarate/2-oxoacid ferredoxin oxidoreductase subunit alpha: oorA (CVIC12175_0840); 2-oxoglutarate/2-oxoacid ferredoxin oxidoreductase subunit beta: oorB (CVIC12175_0839); 2-oxoglutarate ferredoxin oxidoreductase subunit delta: oorD (CVIC12175_0841); 2-oxoglutarate ferredoxin oxidoreductase subunit gamma: oorC (CVIC12175_0838).
(7) Succinyl-CoA <=> Succinate. Succinyl-CoA + Acetate <=> Acetyl-CoA + Succinate (R10343, EC 2.8.3.18). Catalysed by succinyl-CoA:acetate CoA-transferase: CVIC12175_0735.
(8) Succinate <=> Fumarate. Reaction R02164. No gene is listed for this step.
(9) Fumarate <=> (S)-Malate. (S)-Malate <=> Fumarate + H2O (R01082, EC 4.2.1.2). Catalysed by fumarate hydratase, class II: fumC (CVIC12175_1055).
(10) (S)-Malate => Oxaloacetate. (S)-Malate + NAD+ <=> Oxaloacetate + NADH + H+ (R00342, EC 1.1.1.37). Catalysed by malate dehydrogenase: mdh (CVIC12175_0842). Alternatively: (S)-Malate + Quinone <=> Oxaloacetate + Hydroquinone (R00361, EC 1.1.5.4). Catalysed by malate dehydrogenase (quinone): mqo (CVIC12175_1115).

## Methylcitrate cycle (module M00982, partly present)
(1) Oxaloacetate + Propanoyl-CoA <=> 2-Methylcitrate. 2-Methylcitrate + CoA <=> Propanoyl-CoA + Oxaloacetate + H2O (R00931, EC 2.3.3.5). Catalysed by 2-methylcitrate synthase: prpC.
(2) 2-Methylcitrate => 2-Methyl-trans-aconitate. Reaction R11263. No gene is listed for this step.
(3) 2-Methyl-trans-aconitate => (Z)-But-2-ene-1,2,3-tricarboxylate. Reaction R11264. No gene is listed for this step.
* Alternative to steps 2-3: 2-Methylcitrate => (Z)-But-2-ene-1,2,3-tricarboxylate. 2-Methylcitrate <=> (Z)-But-2-ene-1,2,3-tricarboxylate + H2O (R04424, EC 4.2.1.79). Catalysed by 2-methylcitrate dehydratase: prpD (CVIC12175_1098).
(4) (Z)-But-2-ene-1,2,3-tricarboxylate <=> (2S,3R)-3-Hydroxybutane-1,2,3-tricarboxylate. (2S,3R)-3-Hydroxybutane-1,2,3-tricarboxylate <=> (Z)-But-2-ene-1,2,3-tricarboxylate + H2O (R04425, EC 4.2.1.99). Catalysed by aconitate hydratase 2 / 2-methylisocitrate dehydratase: acnB.
(5) (2S,3R)-3-Hydroxybutane-1,2,3-tricarboxylate <=> Succinate. (2S,3R)-3-Hydroxybutane-1,2,3-tricarboxylate <=> Pyruvate + Succinate (R00409, EC 4.1.3.30). Catalysed by methylisocitrate lyase: prpB (CVIC12175_1096).
(6) Succinate <=> Fumarate. Reaction R02164. No gene is listed for this step.
(7) Fumarate <=> (S)-Malate. Reaction R01082 (fumC), as in step 9 of module M00009.
(8) (S)-Malate => Oxaloacetate. Reaction R00342 (mdh), as in step 10 of module M00009. Alternatively: Reaction R00361 (mqo), as in step 10 of module M00009.

## Further reactions
* Acetyl-CoA => Malonyl-CoA. ATP + Acetyl-CoA + HCO3- <=> ADP + Orthophosphate + Malonyl-CoA (R00742, EC 6.4.1.2). Catalysed by acetyl-CoA carboxylase, biotin carboxylase subunit: accC (CVIC12175_0293); acetyl-CoA carboxylase carboxyl transferase subunit alpha: accA (CVIC12175_0391); acetyl-CoA carboxylase carboxyl transferase subunit beta: accD (CVIC12175_1291); acetyl-CoA carboxylase biotin carboxyl carrier protein: accB (CVIC12175_0292).
* Acetyl-CoA <=> Pyruvate. 2 Reduced ferredoxin + Acetyl-CoA + CO2 + 2 H+ <=> 2 Oxidized ferredoxin + Pyruvate + CoA (R01196, EC 1.2.7.1, 1.2.7.11). Catalysed by 2-oxoglutarate/2-oxoacid ferredoxin oxidoreductase subunit alpha: oorA; 2-oxoglutarate/2-oxoacid ferredoxin oxidoreductase subunit beta: oorB; pyruvate-ferredoxin/flavodoxin oxidoreductase: por (CVIC12175_1194).
* Acetyl-CoA <=> Pyruvate. Pyruvate + CoA + Oxidized flavodoxin <=> Acetyl-CoA + CO2 + Reduced flavodoxin (R10866, EC 1.2.8.1). Catalysed by pyruvate-ferredoxin/flavodoxin oxidoreductase: por.
* Pyruvate => Oxaloacetate. ATP + Pyruvate + HCO3- <=> ADP + Orthophosphate + Oxaloacetate (R00344, EC 6.4.1.1). Catalysed by pyruvate carboxylase subunit A: pycA (CVIC12175_0988); pyruvate carboxylase subunit B: pycB (CVIC12175_1078).
* alpha-D-Glucose 6-phosphate <=> D-Fructose 6-phosphate (R13199, EC 5.3.1.9). Catalysed by glucose-6-phosphate isomerase: pgi (CVIC12175_0590).
* Hydrogen peroxide => Oxygen. 2 Hydrogen peroxide <=> Oxygen + 2 H2O (R00009, EC 1.11.1.6). Catalysed by catalase: katA (CVIC12175_0757).
* Glycine => L-Serine. 5,10-Methylenetetrahydrofolate + Glycine + H2O <=> Tetrahydrofolate + L-Serine (R00945, EC 2.1.2.1). Catalysed by glycine hydroxymethyltransferase: glyA (CVIC12175_0696).
* 10-Formyltetrahydrofolate => 5,10-Methenyltetrahydrofolate. 5,10-Methenyltetrahydrofolate + H2O <=> 10-Formyltetrahydrofolate + H+ (R01655, EC 3.5.4.9). Catalysed by methylenetetrahydrofolate dehydrogenase (NADP+) / methenyltetrahydrofolate cyclohydrolase: folD (CVIC12175_0934).
* 5,10-Methenyltetrahydrofolate => 5,10-Methylenetetrahydrofolate. 5,10-Methylenetetrahydrofolate + NADP+ <=> 5,10-Methenyltetrahydrofolate + NADPH (R01220, EC 1.5.1.5). Catalysed by methylenetetrahydrofolate dehydrogenase (NADP+) / methenyltetrahydrofolate cyclohydrolase: folD.
* Oxaloacetate => Phosphoenolpyruvate. ATP + Oxaloacetate <=> ADP + Phosphoenolpyruvate + CO2 (R00341, EC 4.1.1.49). Catalysed by phosphoenolpyruvate carboxykinase (ATP): pckA (CVIC12175_1079).
* (S)-Malate <=> Pyruvate + CO2. (S)-Malate + NADP+ <=> Pyruvate + CO2 + NADPH + H+ (R00216, EC 1.1.1.40). Catalysed by malate dehydrogenase (oxaloacetate-decarboxylating)(NADP+): mez (CVIC12175_1406).
* D-Ribose 5-phosphate <=> 5-Phospho-alpha-D-ribose 1-diphosphate. ATP + D-Ribose 5-phosphate <=> AMP + 5-Phospho-alpha-D-ribose 1-diphosphate (R01049, EC 2.7.6.1). Catalysed by ribose-phosphate pyrophosphokinase: prs (CVIC12175_0211).
* alpha-D-Glucose 6-phosphate <=> beta-D-Fructose 6-phosphate (R02740, EC 5.3.1.9). Catalysed by glucose-6-phosphate isomerase: pgi.
* L-Serine => Ammonia + Pyruvate. L-Serine <=> Pyruvate + Ammonia (R00220, EC 4.3.1.19). Catalysed by threonine dehydratase: ilvA (CVIC12175_0519).
* Formate => CO2. Formate + NAD+ <=> H+ + CO2 + NADH (R00519, EC 1.17.1.9). Catalysed by formate dehydrogenase iron-sulfur subunit: CVIC12175_1132.

## Modules complete in this genome
* Serine biosynthesis, glycerate-3P => serine (M00020)
* Cysteine biosynthesis, serine => cysteine (M00021)
* Citrate cycle, first carbon oxidation, oxaloacetate => 2-oxoglutarate (M00010)
* Glycolysis, core module involving three-carbon compounds (M00002)
* PRPP biosynthesis, ribose-5P => PRPP (M00005)
* Pentose phosphate pathway, non-oxidative phase, fructose-6P => ribose-5P (M00007)
* Phosphate acetyltransferase-acetate kinase pathway, acetyl-CoA => acetate (M00579)
* Pyruvate oxidation, pyruvate => acetyl-CoA (M00307)
